Purine metabolism in Lactobacillus acetotolerans
Subsystem of Lactobacillus acetotolerans strain NBRC 13120 (Tjmoutinho/Lactobacillus), a genome-scale metabolic model of Lactobacillus acetotolerans. It holds 30 reactions and 21 genes.
The model file names no subsystems; reactions are grouped by the subsystem or pathway that their identifiers have in BiGG, VMH, KEGG or MetaCyc, so a group may be only a fragment of its pathway.

- H2O + ATP => ADP + Phosphate + H+ in the cytosol. ATP phosphohydrolase (protein-secreting) (EC 3.6.1.15, 3.6.1.3, 3.6.1.5), encoded by 1600_._4_._peg_._1422.
- H2O + Guanosine 3',5'-bis(diphosphate) => PPi + GDP in the cytosol. guanosine-3',5'-bis(diphosphate) 3'-diphosphohydrolase (EC 3.1.7.2), encoded by 1600_._4_._peg_._851.
- ATP + AMP + H+ <=> 2 ADP in the cytosol. ATP:AMP phosphotransferase (EC 2.7.4.3), encoded by 1600_._4_._peg_._384.
- ATP + Deoxyguanosine <=> ADP + H+ + dGMP in the cytosol. ATP:deoxyguanosine 5'-phosphotransferase (EC 2.7.1.113), encoded by ((1600_._4_._peg_._1680 or 1600_._4_._peg_._1681) and (1600_._4_._peg_._1680 or 1600_._4_._peg_._1681)) or (1600_._4_._peg_._1680 or 1600_._4_._peg_._1681).
- ATP + H+ + dGMP <=> ADP + dGDP in the cytosol. ATP:(d)GMP phosphotransferase (EC 2.7.4.12, 2.7.4.8), encoded by 1600_._4_._peg_._658 or 1600_._4_._peg_._658.
- H2O + Adenosine <=> D-Ribose + Adenine in the cytosol. Adenosine ribohydrolase (EC 3.2.2.1, 3.2.2.7, 3.2.2.8), encoded by 1600_._4_._peg_._995.
- H2O + Xanthosine <=> D-Ribose + XAN in the cytosol. Xanthosine ribohydrolase (EC 3.2.2.1, 3.2.2.8), encoded by 1600_._4_._peg_._995.
- H2O + Inosine <=> D-Ribose + HYXN in the cytosol. Inosine ribohydrolase (EC 3.2.2.1, 3.2.2.2, 3.2.2.8), encoded by 1600_._4_._peg_._995.
- H2O + Guanosine <=> D-Ribose + Guanine in the cytosol. Guanosine ribohydrolase (EC 3.2.2.1, 3.2.2.8), encoded by 1600_._4_._peg_._995.
- PRPP + Guanine => PPi + H+ + GMP in the cytosol. GMP:diphosphate 5-phospho-alpha-D-ribosyltransferase (EC 2.4.2.22, 2.4.2.7, 2.4.2.8), encoded by 1600_._4_._peg_._1264.
- NADP + NH3 + IMP <=> NADPH + 2 H+ + GMP in the cytosol. inosine-5'-phosphate:NADP+ oxidoreductase (aminating) (EC 1.6.6.8, 1.7.1.7), encoded by 1600_._4_._peg_._1576.
- ATP + H+ + GMP <=> ADP + GDP in the cytosol. ATP:GMP phosphotransferase (EC 2.7.4.8), encoded by 1600_._4_._peg_._658 or 1600_._4_._peg_._658.
- PRPP + HYXN => PPi + H+ + IMP in the cytosol. IMP:diphosphate phospho-D-ribosyltransferase (EC 2.4.2.8), encoded by 1600_._4_._peg_._1264.
- GTP + L-Aspartate + IMP => Phosphate + GDP + 2 H+ + Adenylosuccinate in the cytosol. IMP:L-aspartate ligase (GDP-forming) (EC 6.3.4.4), encoded by 1600_._4_._peg_._1575.
- Adenylosuccinate <=> AMP + Fumarate in the cytosol. N6-(1,2-dicarboxyethyl)AMP AMP-lyase (fumarate-forming) (EC 4.3.2.2), encoded by 1600_._4_._peg_._1574 or 1600_._4_._peg_._1574.
- SAICAR <=> H+ + Fumarate + AICAR in the cytosol. 1-(5'-Phosphoribosyl)-5-amino-4-(N-succinocarboxamide)-imidazole AMP-lyase (EC 4.3.2.2), encoded by 1600_._4_._peg_._1574 or 1600_._4_._peg_._1574.
- H2O + NAD + IMP <=> NADH + H+ + XMP in the cytosol. IMP:NAD+ oxidoreductase (EC 1.1.1.205), encoded by 1600_._4_._peg_._231.
- PRPP + XAN => PPi + H+ + XMP in the cytosol. XMP:pyrophosphate phosphoribosyltransferase (EC 2.4.2.22, 2.4.2.8), encoded by 1600_._4_._peg_._1264 or 1600_._4_._peg_._321.
- PRPP + Adenine => PPi + AMP + H+ in the cytosol. AMP:diphosphate phospho-D-ribosyltransferase (EC 2.4.2.7, 2.4.2.8), encoded by 1600_._4_._peg_._732.
- H2O + ADPribose => AMP + 2 H+ + ribose-5-phosphate in the cytosol. ADPribose ribophosphohydrolase (EC 3.6.1.-, 3.6.1.13, 3.6.1.21), encoded by 1600_._4_._peg_._1036 or 1600_._4_._peg_._1570.
- ATP + Deoxyadenosine <=> ADP + H+ + dAMP in the cytosol. ATP:deoxyadenosine 5'-phosphotransferase (EC 2.7.1.76), encoded by (1600_._4_._peg_._1680 or 1600_._4_._peg_._1681) and (1600_._4_._peg_._1680 or 1600_._4_._peg_._1681).
- ATP + H+ + dAMP <=> ADP + dADP in the cytosol. ATP:dAMP phosphotransferase (EC 2.7.4.11, 2.7.4.3), encoded by 1600_._4_._peg_._384.
- ATP + GTP <=> AMP + 2 H+ + Guanosine 5'-triphosphate,3'-diphosphate in the cytosol. ATP:GTP 3'-diphosphotransferase (EC 2.7.6.5), encoded by 1600_._4_._peg_._851 or 1600_._4_._peg_._1230.
- ATP => PPi + H+ + cAMP in the cytosol. ATP diphosphate-lyase (cyclizing; 3',5'-cyclic-AMP-forming) (EC 4.6.1.1), encoded by 1600_._4_._peg_._1231 or 1600_._4_._peg_._1231.
- H2O + 2',3'-Cyclic AMP => H+ + 3'-AMP in the cytosol. 2',3'-Cyclic AMP 3'-nucleotidohydrolase (EC 3.1.4.16), encoded by 1600_._4_._peg_._971.
- H2O + 2',3'-Cyclic GMP => H+ + Gp in the cytosol. 2',3'-Cyclic GMP 3'-nucleotidohydrolase (EC 3.1.4.16), encoded by 1600_._4_._peg_._971.
- ATP + Adenosine <=> ADP + AMP + H+ in the cytosol. ATP:adenosine 5'-phosphotransferase (EC 2.7.1.20, 2.7.1.74), encoded by 1600_._4_._peg_._552.
- H2O + 5-Hydroxyisourate => H+ + 5-Hydroxy-2-oxo-4-ureido-2,5-dihydro-1H-imidazole-5-carboxylate in the cytosol. 5-Hydroxyisourate amidohydrolase (EC 3.5.2.17), encoded by 1600_._4_._peg_._611.
- 5-Hydroxy-2-oxo-4-ureido-2,5-dihydro-1H-imidazole-5-carboxylate => CO2 + (R)-Allantoin in the cytosol. rxn04457, no gene assigned.
- ATP + trdrd => H2O + dATP + trdox in the cytosol. 2'-Deoxyadenosine 5'-triphosphate:oxydized-thioredoxin 2'-oxidoreductase (EC 1.17.4.2), no gene assigned.

Genes: 1600_._4_._peg_._1264, 1600_._4_._peg_._1422, 1600_._4_._peg_._1574, 1600_._4_._peg_._851, 1600_._4_._peg_._1576, 1600_._4_._peg_._384, 1600_._4_._peg_._1680, 1600_._4_._peg_._1681, 1600_._4_._peg_._995, 1600_._4_._peg_._732, 1600_._4_._peg_._1575, 1600_._4_._peg_._658, 1600_._4_._peg_._321, 1600_._4_._peg_._1036, 1600_._4_._peg_._1570, 1600_._4_._peg_._1230, 1600_._4_._peg_._1231, 1600_._4_._peg_._971, 1600_._4_._peg_._231, 1600_._4_._peg_._552, 1600_._4_._peg_._611